Non-carrier-mediated transport across the mitochondrial membrane in Saccharomyces cerevisiae
Subsystem of A. niger genome-scale model (spabinger/memosys), a genome-scale metabolic model of Saccharomyces cerevisiae. It holds 28 reactions.

1. r1055
   H2O [cytoplasm] <-> H2O [mitochondrion]

2. r1056
   Oxygen [cytoplasm] <-> Oxygen [mitochondrion]

3. r1057
   CO2 [cytoplasm] <-> CO2 [mitochondrion]

4. r1058
   Ammonia [cytoplasm] <-> Ammonia [mitochondrion]

5. r1059
   Ethanol [cytoplasm] <-> Ethanol [mitochondrion]

6. r1060
   Acetaldehyde [cytoplasm] <-> Acetaldehyde [mitochondrion]

7. r1061
   Acetate [cytoplasm] <-> Acetate [mitochondrion]

8. r1062
   Butanoate [extracellular] <-> Butanoate [cytoplasm]

9. r1063
   Hexanoate [extracellular] <-> Hexanoate [cytoplasm]

10. r1064
   Octanoate [extracellular] <-> Octanoate [cytoplasm]

11. r1065
   Decanoate [extracellular] <-> Decanoate [cytoplasm]

12. r1066
   Dodecanoate [extracellular] <-> Dodecanoate [cytoplasm]

13. r1067
   Tetradecanoate [extracellular] <-> Tetradecanoate [cytoplasm]

14. r1068
   Tetradecenoate [extracellular] <-> Tetradecenoate [cytoplasm]

15. r1069
   Pentadecanoate [extracellular] <-> Pentadecanoate [cytoplasm]

16. r1070
   Hexadecanoate [extracellular] <-> Hexadecanoate [cytoplasm]

17. r1071
   Hexadecenoate [extracellular] <-> Hexadecenoate [cytoplasm]

18. r1072
   Hexadecadienoate [extracellular] <-> Hexadecadienoate [cytoplasm]

19. r1073
   Heptadecanoate [extracellular] <-> Heptadecanoate [cytoplasm]

20. r1074
   Heptadecenoate [extracellular] <-> Heptadecenoate [cytoplasm]

21. r1075
   Octadecanoate [extracellular] <-> Octadecanoate [cytoplasm]

22. r1076
   Octadecenoate [extracellular] <-> Octadecenoate [cytoplasm]

23. r1077
   Octadecadienoate [extracellular] <-> Octadecadienoate [cytoplasm]

24. r1078
   Octadecatrienoate [extracellular] <-> Octadecatrienoate [cytoplasm]

25. r1079
   Nonadecanoate [extracellular] <-> Nonadecanoate [cytoplasm]

26. r1080
   Nonadecenoate [extracellular] <-> Nonadecenoate [cytoplasm]

27. r1081
   Nonadecadienoate [extracellular] <-> Nonadecadienoate [cytoplasm]

28. r1082
   Eicosanoate [extracellular] <-> Eicosanoate [cytoplasm]